One subsystem of 1319.3 (emmamglass/PATHGENN), a genome-scale metabolic model of Streptococcus sp. 'group B': 7 reactions and 4 genes.
The model file names no subsystems; reactions are grouped by the subsystem or pathway that their identifiers have in BiGG, VMH, KEGG or MetaCyc, so a group may be only a fragment of its pathway.
Identifiers like sag:SAG1079 are KEGG genes, often of other species, which seem to stand in for this genome's matching genes.

reaction | equation | compartment | EC | gene rule | PMID
2-Hydroxy-5-Methyl-Cis,Cis-Muconate 2-Oxo-5-Methyl-Cis-Muconate Isomerase | 2-Hydroxy-5-methyl-cis,cis-muconate ⇌ 2-Oxo-5-methyl-cis-muconate | cytosol | 5.3.2.- | sag:SAG1079 | -
4-Methylcatechol:oxygen 2,3-oxidoreductase(decyclizing) | 4-Methylcatechol + O2 → 2-Hydroxy-5-methyl-cis,cis-muconic semialdehyde + H+ | cytosol | 1.13.11.2 | sagt:GBSCOH1_1881 or eth:CK496_10550 | -
3-Methylcatechol:oxygen 2,3-oxidoreductase(decyclizing) | 3-Methylcatechol + O2 → 2-Hydroxy-6-oxo-hept-2,4-dienoate + H+ | cytosol | 1.13.11.2 | sagt:GBSCOH1_1881 or eth:CK496_10550 | -
rxn03603 | Toluate + NADPH + O2 + H+ → 4-Methylcyclohexa-3,5-diene-1,2-cis-diol-1-carboxylic acid + NADP | cytosol | 1.14.12.- | sfd:USDA257_c54430 | -
rxn03728 | o-Toluate + NADH + O2 + H+ → 1,2-Dihydroxy-6-methylcyclohexa-3,5-dienecarboxylate + NAD | cytosol | 1.14.12.- | sfd:USDA257_c54430 | -
benzoate 1,2-dioxygenase | NADH + O2 + H+ + Toluate → 4-Methylcyclohexa-3,5-diene-1,2-cis-diol-1-carboxylic acid + NAD | cytosol | 1.14.12.- | sfd:USDA257_c54430 | -
benzoate 1,2-dioxygenase | m-toluate + NADH + O2 + H+ → 1,2-Dihydroxy-3-methylcyclohexa-3,5-dienecarboxylate + NAD | cytosol | 1.14.12.- | sfd:USDA257_c54430 | -

Genes: sag:SAG1079, sagt:GBSCOH1_1881, eth:CK496_10550, sfd:USDA257_c54430

Subsystem: Xylene degradation